# Fatty acid metabolism - Xenorhabdus griffiniae
KEGG pathway xgr01212
Organism: Xenorhabdus griffiniae (Prokaryotes > Bacteria > Enterobacteria > Xenorhabdus)
Projected from a reference pathway through KEGG orthologs, so not all of it need apply to this organism.
Only part of this genome's gene assignments is listed here.
Class: Pathway map

[Fatty acid biosynthesis, elongation (module M00083, complete in this genome)]
(1) Acetyl-[acyl-carrier protein] + Malonyl-[acyl-carrier protein] => Acetoacetyl-[acp]. Acetyl-[acyl-carrier protein] + Malonyl-[acyl-carrier protein] <=> Acetoacetyl-[acp] + CO2 + Acyl-carrier protein (R04355, EC 2.3.1.179, 2.3.1.41). Catalysed by 3-oxoacyl-[acyl-carrier-protein] synthase I: QL128_02650, fabB (QL128_06885); 3-oxoacyl-[acyl-carrier-protein] synthase II: QL128_02635, QL128_02765, fabF (QL128_07650).
(2) Acetoacetyl-[acp] => (3R)-3-Hydroxybutanoyl-[acyl-carrier protein]. (3R)-3-Hydroxybutanoyl-[acyl-carrier protein] + NADP+ <=> Acetoacetyl-[acp] + NADPH + H+ (R04533, EC 1.1.1.100). Catalysed by 3-oxoacyl-[acyl-carrier protein] reductase: QL128_02640, QL128_02745, QL128_04960, QL128_05270, fabG (QL128_07640).
(3) (3R)-3-Hydroxybutanoyl-[acyl-carrier protein] => But-2-enoyl-[acyl-carrier protein]. (3R)-3-Hydroxybutanoyl-[acyl-carrier protein] <=> But-2-enoyl-[acyl-carrier protein] + H2O (R04428, EC 4.2.1.59). Catalysed by 3-hydroxyacyl-[acyl-carrier protein] dehydratase / trans-2-decenoyl-[acyl-carrier protein] isomerase: fabA (QL128_12485); 3-hydroxyacyl-[acyl-carrier-protein] dehydratase: fabZ (QL128_03235).
(4) But-2-enoyl-[acyl-carrier protein] => Butyryl-[acp]. Butyryl-[acp] + NAD+ <=> But-2-enoyl-[acyl-carrier protein] + NADH + H+ (R04429, EC 1.3.1.9). Catalysed by enoyl-[acyl-carrier protein] reductase I: fabI (QL128_09475). Alternatively: Butyryl-[acp] + NADP+ <=> But-2-enoyl-[acyl-carrier protein] + NADPH + H+ (R04430, EC 1.3.1.10). Catalysed by enoyl-[acyl-carrier protein] reductase I: fabI.
(5) Butyryl-[acp] + Malonyl-[acyl-carrier protein] => 3-Oxohexanoyl-[acp]. Butyryl-[acp] + Malonyl-[acyl-carrier protein] <=> 3-Oxohexanoyl-[acp] + CO2 + Acyl-carrier protein (R04952, EC 2.3.1.179, 2.3.1.41). Catalysed by 3-oxoacyl-[acyl-carrier-protein] synthase I: QL128_02650, fabB; 3-oxoacyl-[acyl-carrier-protein] synthase II: QL128_02635, QL128_02765, fabF.
(6) 3-Oxohexanoyl-[acp] => (3R)-3-Hydroxyhexanoyl-[acyl-carrier protein]. (3R)-3-Hydroxyhexanoyl-[acyl-carrier protein] + NADP+ <=> 3-Oxohexanoyl-[acp] + NADPH + H+ (R04953, EC 1.1.1.100). Catalysed by 3-oxoacyl-[acyl-carrier protein] reductase: QL128_02640, QL128_02745, QL128_04960, QL128_05270, fabG.
(7) (3R)-3-Hydroxyhexanoyl-[acyl-carrier protein] => trans-Hex-2-enoyl-[acp]. (3R)-3-Hydroxyhexanoyl-[acyl-carrier protein] <=> trans-Hex-2-enoyl-[acp] + H2O (R04954, EC 4.2.1.59). Catalysed by 3-hydroxyacyl-[acyl-carrier protein] dehydratase / trans-2-decenoyl-[acyl-carrier protein] isomerase: fabA; 3-hydroxyacyl-[acyl-carrier-protein] dehydratase: fabZ.
(8) trans-Hex-2-enoyl-[acp] => Hexanoyl-[acp]. Hexanoyl-[acp] + NAD+ <=> trans-Hex-2-enoyl-[acp] + NADH + H+ (R04955, EC 1.3.1.9). Catalysed by enoyl-[acyl-carrier protein] reductase I: fabI. Alternatively: Hexanoyl-[acp] + NADP+ <=> trans-Hex-2-enoyl-[acp] + NADPH + H+ (R04956, EC 1.3.1.10). Catalysed by enoyl-[acyl-carrier protein] reductase I: fabI.
(9) Hexanoyl-[acp] + Malonyl-[acyl-carrier protein] => 3-Oxooctanoyl-[acp]. Hexanoyl-[acp] + Malonyl-[acyl-carrier protein] <=> 3-Oxooctanoyl-[acp] + CO2 + Acyl-carrier protein (R04957, EC 2.3.1.179, 2.3.1.41). Catalysed by 3-oxoacyl-[acyl-carrier-protein] synthase I: QL128_02650, fabB; 3-oxoacyl-[acyl-carrier-protein] synthase II: QL128_02635, QL128_02765, fabF.
(10) 3-Oxooctanoyl-[acp] => (3R)-3-Hydroxyoctanoyl-[acyl-carrier protein]. (3R)-3-Hydroxyoctanoyl-[acyl-carrier protein] + NADP+ <=> 3-Oxooctanoyl-[acp] + NADPH + H+ (R04536, EC 1.1.1.100). Catalysed by 3-oxoacyl-[acyl-carrier protein] reductase: QL128_02640, QL128_02745, QL128_04960, QL128_05270, fabG.
(11) (3R)-3-Hydroxyoctanoyl-[acyl-carrier protein] => trans-Oct-2-enoyl-[acp]. (3R)-3-Hydroxyoctanoyl-[acyl-carrier protein] <=> trans-Oct-2-enoyl-[acp] + H2O (R04537, EC 4.2.1.59). Catalysed by 3-hydroxyacyl-[acyl-carrier protein] dehydratase / trans-2-decenoyl-[acyl-carrier protein] isomerase: fabA; 3-hydroxyacyl-[acyl-carrier-protein] dehydratase: fabZ.
(12) trans-Oct-2-enoyl-[acp] => Octanoyl-[acp]. Octanoyl-[acp] + NAD+ <=> trans-Oct-2-enoyl-[acp] + NADH + H+ (R04958, EC 1.3.1.9). Catalysed by enoyl-[acyl-carrier protein] reductase I: fabI. Alternatively: Octanoyl-[acp] + NADP+ <=> trans-Oct-2-enoyl-[acp] + NADPH + H+ (R04959, EC 1.3.1.10). Catalysed by enoyl-[acyl-carrier protein] reductase I: fabI.
(13) Octanoyl-[acp] + Malonyl-[acyl-carrier protein] => 3-Oxodecanoyl-[acp]. Octanoyl-[acp] + Malonyl-[acyl-carrier protein] <=> 3-Oxodecanoyl-[acp] + CO2 + Acyl-carrier protein (R04960, EC 2.3.1.179, 2.3.1.41). Catalysed by 3-oxoacyl-[acyl-carrier-protein] synthase I: QL128_02650, fabB; 3-oxoacyl-[acyl-carrier-protein] synthase II: QL128_02635, QL128_02765, fabF.
(14) 3-Oxodecanoyl-[acp] => (3R)-3-Hydroxydecanoyl-[acyl-carrier protein]. (3R)-3-Hydroxydecanoyl-[acyl-carrier protein] + NADP+ <=> 3-Oxodecanoyl-[acp] + NADPH (R04534, EC 1.1.1.100). Catalysed by 3-oxoacyl-[acyl-carrier protein] reductase: QL128_02640, QL128_02745, QL128_04960, QL128_05270, fabG.
(15) (3R)-3-Hydroxydecanoyl-[acyl-carrier protein] => trans-Dec-2-enoyl-[acp]. (3R)-3-Hydroxydecanoyl-[acyl-carrier protein] <=> trans-Dec-2-enoyl-[acp] + H2O (R04535, EC 4.2.1.59). Catalysed by 3-hydroxyacyl-[acyl-carrier protein] dehydratase / trans-2-decenoyl-[acyl-carrier protein] isomerase: fabA; 3-hydroxyacyl-[acyl-carrier-protein] dehydratase: fabZ.
(16) trans-Dec-2-enoyl-[acp] => Decanoyl-[acp]. Decanoyl-[acp] + NAD+ <=> trans-Dec-2-enoyl-[acp] + NADH + H+ (R04961, EC 1.3.1.9). Catalysed by enoyl-[acyl-carrier protein] reductase I: fabI. Alternatively: Decanoyl-[acp] + NADP+ <=> trans-Dec-2-enoyl-[acp] + NADPH + H+ (R04962, EC 1.3.1.10). Catalysed by enoyl-[acyl-carrier protein] reductase I: fabI.
(17) Decanoyl-[acp] + Malonyl-[acyl-carrier protein] => 3-Oxododecanoyl-[acp]. Decanoyl-[acp] + Malonyl-[acyl-carrier protein] <=> 3-Oxododecanoyl-[acp] + CO2 + Acyl-carrier protein (R04963, EC 2.3.1.179, 2.3.1.41). Catalysed by 3-oxoacyl-[acyl-carrier-protein] synthase I: QL128_02650, fabB; 3-oxoacyl-[acyl-carrier-protein] synthase II: QL128_02635, QL128_02765, fabF.
(18) 3-Oxododecanoyl-[acp] => (3R)-3-Hydroxydodecanoyl-[acyl-carrier protein]. (3R)-3-Hydroxydodecanoyl-[acyl-carrier protein] + NADP+ <=> 3-Oxododecanoyl-[acp] + NADPH + H+ (R04964, EC 1.1.1.100). Catalysed by 3-oxoacyl-[acyl-carrier protein] reductase: QL128_02640, QL128_02745, QL128_04960, QL128_05270, fabG.
(19) (3R)-3-Hydroxydodecanoyl-[acyl-carrier protein] => trans-Dodec-2-enoyl-[acp]. (3R)-3-Hydroxydodecanoyl-[acyl-carrier protein] <=> trans-Dodec-2-enoyl-[acp] + H2O (R04965, EC 4.2.1.59). Catalysed by 3-hydroxyacyl-[acyl-carrier protein] dehydratase / trans-2-decenoyl-[acyl-carrier protein] isomerase: fabA; 3-hydroxyacyl-[acyl-carrier-protein] dehydratase: fabZ.
(20) trans-Dodec-2-enoyl-[acp] => Dodecanoyl-[acyl-carrier protein]. Dodecanoyl-[acyl-carrier protein] + NAD+ <=> trans-Dodec-2-enoyl-[acp] + NADH + H+ (R04724, EC 1.3.1.9). Catalysed by enoyl-[acyl-carrier protein] reductase I: fabI. Alternatively: Dodecanoyl-[acyl-carrier protein] + NADP+ <=> trans-Dodec-2-enoyl-[acp] + NADPH + H+ (R04725, EC 1.3.1.10). Catalysed by enoyl-[acyl-carrier protein] reductase I: fabI.
(21) Dodecanoyl-[acyl-carrier protein] + Malonyl-[acyl-carrier protein] => 3-Oxotetradecanoyl-[acp]. Dodecanoyl-[acyl-carrier protein] + Malonyl-[acyl-carrier protein] <=> 3-Oxotetradecanoyl-[acp] + CO2 + Acyl-carrier protein (R04726, EC 2.3.1.179, 2.3.1.41). Catalysed by 3-oxoacyl-[acyl-carrier-protein] synthase I: QL128_02650, fabB; 3-oxoacyl-[acyl-carrier-protein] synthase II: QL128_02635, QL128_02765, fabF.
(22) 3-Oxotetradecanoyl-[acp] => (3R)-3-Hydroxytetradecanoyl-[acyl-carrier protein]. (3R)-3-Hydroxytetradecanoyl-[acyl-carrier protein] + NADP+ <=> 3-Oxotetradecanoyl-[acp] + NADPH + H+ (R04566, EC 1.1.1.100). Catalysed by 3-oxoacyl-[acyl-carrier protein] reductase: QL128_02640, QL128_02745, QL128_04960, QL128_05270, fabG.
(23) (3R)-3-Hydroxytetradecanoyl-[acyl-carrier protein] => trans-Tetradec-2-enoyl-[acp]. (3R)-3-Hydroxytetradecanoyl-[acyl-carrier protein] <=> trans-Tetradec-2-enoyl-[acp] + H2O (R04568, EC 4.2.1.59). Catalysed by 3-hydroxyacyl-[acyl-carrier protein] dehydratase / trans-2-decenoyl-[acyl-carrier protein] isomerase: fabA; 3-hydroxyacyl-[acyl-carrier-protein] dehydratase: fabZ.
(24) trans-Tetradec-2-enoyl-[acp] => Tetradecanoyl-[acp]. Tetradecanoyl-[acp] + NAD+ <=> trans-Tetradec-2-enoyl-[acp] + NADH + H+ (R04966, EC 1.3.1.9). Catalysed by enoyl-[acyl-carrier protein] reductase I: fabI. Alternatively: Tetradecanoyl-[acp] + NADP+ <=> trans-Tetradec-2-enoyl-[acp] + NADPH + H+ (R04967, EC 1.3.1.10). Catalysed by enoyl-[acyl-carrier protein] reductase I: fabI.
(25) Tetradecanoyl-[acp] + Malonyl-[acyl-carrier protein] => 3-Oxohexadecanoyl-[acp]. Tetradecanoyl-[acp] + Malonyl-[acyl-carrier protein] <=> 3-Oxohexadecanoyl-[acp] + CO2 + Acyl-carrier protein (R04968, EC 2.3.1.179, 2.3.1.41). Catalysed by 3-oxoacyl-[acyl-carrier-protein] synthase I: QL128_02650, fabB; 3-oxoacyl-[acyl-carrier-protein] synthase II: QL128_02635, QL128_02765, fabF.
(26) 3-Oxohexadecanoyl-[acp] => (3R)-3-Hydroxypalmitoyl-[acyl-carrier protein]. (3R)-3-Hydroxypalmitoyl-[acyl-carrier protein] + NADP+ <=> 3-Oxohexadecanoyl-[acp] + NADPH + H+ (R04543, EC 1.1.1.100). Catalysed by 3-oxoacyl-[acyl-carrier protein] reductase: QL128_02640, QL128_02745, QL128_04960, QL128_05270, fabG.
(27) (3R)-3-Hydroxypalmitoyl-[acyl-carrier protein] => trans-Hexadec-2-enoyl-[acp]. (3R)-3-Hydroxypalmitoyl-[acyl-carrier protein] <=> trans-Hexadec-2-enoyl-[acp] + H2O (R04544, EC 4.2.1.59). Catalysed by 3-hydroxyacyl-[acyl-carrier protein] dehydratase / trans-2-decenoyl-[acyl-carrier protein] isomerase: fabA; 3-hydroxyacyl-[acyl-carrier-protein] dehydratase: fabZ.
(28) trans-Hexadec-2-enoyl-[acp] => Hexadecanoyl-[acp]. Hexadecanoyl-[acp] + NAD+ <=> trans-Hexadec-2-enoyl-[acp] + NADH + H+ (R04969, EC 1.3.1.9). Catalysed by enoyl-[acyl-carrier protein] reductase I: fabI. Alternatively: Hexadecanoyl-[acp] + NADP+ <=> trans-Hexadec-2-enoyl-[acp] + NADPH + H+ (R04970, EC 1.3.1.10). Catalysed by enoyl-[acyl-carrier protein] reductase I: fabI.

[beta-Oxidation (module M00087, complete in this genome)]
(1) Palmitoyl-CoA => trans-Hexadec-2-enoyl-CoA. Palmitoyl-CoA + FAD <=> trans-Hexadec-2-enoyl-CoA + FADH2 (R01279, EC 1.3.99.-). Catalysed by acyl-CoA dehydrogenase: fadE (QL128_14470).
(2) trans-Hexadec-2-enoyl-CoA <=> (S)-3-Hydroxyhexadecanoyl-CoA. (S)-3-Hydroxyhexadecanoyl-CoA <=> trans-Hexadec-2-enoyl-CoA + H2O (R04738, EC 4.2.1.17). Catalysed by enoyl-CoA hydratase: paaF (QL128_00585); 3-hydroxyacyl-CoA dehydrogenase / enoyl-CoA hydratase / 3-hydroxybutyryl-CoA epimerase: fadJ (QL128_06800); 3-hydroxyacyl-CoA dehydrogenase / enoyl-CoA hydratase / 3-hydroxybutyryl-CoA epimerase / enoyl-CoA isomerase: fadB (QL128_03610).
(3) (S)-3-Hydroxyhexadecanoyl-CoA <=> 3-Oxopalmitoyl-CoA. (S)-3-Hydroxyhexadecanoyl-CoA + NAD+ <=> 3-Oxopalmitoyl-CoA + NADH + H+ (R04737, EC 1.1.1.35). Catalysed by 3-hydroxyacyl-CoA dehydrogenase / enoyl-CoA hydratase / 3-hydroxybutyryl-CoA epimerase: fadJ; 3-hydroxyacyl-CoA dehydrogenase / enoyl-CoA hydratase / 3-hydroxybutyryl-CoA epimerase / enoyl-CoA isomerase: fadB.
(4) 3-Oxopalmitoyl-CoA <=> Tetradecanoyl-CoA + Acetyl-CoA. Tetradecanoyl-CoA + Acetyl-CoA <=> CoA + 3-Oxopalmitoyl-CoA (R03991, EC 2.3.1.16). Catalysed by acetyl-CoA acyltransferase: fadA (QL128_03605), fadI (QL128_06795).
(5) Tetradecanoyl-CoA => trans-Tetradec-2-enoyl-CoA. Tetradecanoyl-CoA + FAD <=> trans-Tetradec-2-enoyl-CoA + FADH2 (R03990, EC 1.3.99.-). Catalysed by acyl-CoA dehydrogenase: fadE.
(6) trans-Tetradec-2-enoyl-CoA <=> (S)-3-Hydroxytetradecanoyl-CoA. (S)-3-Hydroxytetradecanoyl-CoA <=> trans-Tetradec-2-enoyl-CoA + H2O (R04740, EC 4.2.1.17). Catalysed by enoyl-CoA hydratase: paaF; 3-hydroxyacyl-CoA dehydrogenase / enoyl-CoA hydratase / 3-hydroxybutyryl-CoA epimerase: fadJ; 3-hydroxyacyl-CoA dehydrogenase / enoyl-CoA hydratase / 3-hydroxybutyryl-CoA epimerase / enoyl-CoA isomerase: fadB.
(7) (S)-3-Hydroxytetradecanoyl-CoA <=> 3-Oxotetradecanoyl-CoA. (S)-3-Hydroxytetradecanoyl-CoA + NAD+ <=> 3-Oxotetradecanoyl-CoA + NADH (R04739, EC 1.1.1.35). Catalysed by 3-hydroxyacyl-CoA dehydrogenase / enoyl-CoA hydratase / 3-hydroxybutyryl-CoA epimerase: fadJ; 3-hydroxyacyl-CoA dehydrogenase / enoyl-CoA hydratase / 3-hydroxybutyryl-CoA epimerase / enoyl-CoA isomerase: fadB.
(8) 3-Oxotetradecanoyl-CoA <=> Lauroyl-CoA + Acetyl-CoA. Lauroyl-CoA + Acetyl-CoA <=> CoA + 3-Oxotetradecanoyl-CoA (R03858, EC 2.3.1.16). Catalysed by acetyl-CoA acyltransferase: fadA, fadI.
(9) Lauroyl-CoA => 2-trans-Dodecenoyl-CoA. Lauroyl-CoA + FAD <=> 2-trans-Dodecenoyl-CoA + FADH2 (R03857, EC 1.3.99.-). Catalysed by acyl-CoA dehydrogenase: fadE.
(10) 2-trans-Dodecenoyl-CoA <=> (S)-3-Hydroxydodecanoyl-CoA. (S)-3-Hydroxydodecanoyl-CoA <=> 2-trans-Dodecenoyl-CoA + H2O (R04170, EC 4.2.1.17). Catalysed by enoyl-CoA hydratase: paaF; 3-hydroxyacyl-CoA dehydrogenase / enoyl-CoA hydratase / 3-hydroxybutyryl-CoA epimerase: fadJ; 3-hydroxyacyl-CoA dehydrogenase / enoyl-CoA hydratase / 3-hydroxybutyryl-CoA epimerase / enoyl-CoA isomerase: fadB.
(11) (S)-3-Hydroxydodecanoyl-CoA <=> 3-Oxododecanoyl-CoA. (S)-3-Hydroxydodecanoyl-CoA + NAD+ <=> 3-Oxododecanoyl-CoA + NADH + H+ (R04741, EC 1.1.1.35). Catalysed by 3-hydroxyacyl-CoA dehydrogenase / enoyl-CoA hydratase / 3-hydroxybutyryl-CoA epimerase: fadJ; 3-hydroxyacyl-CoA dehydrogenase / enoyl-CoA hydratase / 3-hydroxybutyryl-CoA epimerase / enoyl-CoA isomerase: fadB.
(12) 3-Oxododecanoyl-CoA <=> Decanoyl-CoA + Acetyl-CoA. Decanoyl-CoA + Acetyl-CoA <=> CoA + 3-Oxododecanoyl-CoA (R04742, EC 2.3.1.16). Catalysed by acetyl-CoA acyltransferase: fadA, fadI.
(13) Decanoyl-CoA => trans-Dec-2-enoyl-CoA. Decanoyl-CoA + FAD <=> trans-Dec-2-enoyl-CoA + FADH2 (R04754, EC 1.3.99.-). Catalysed by acyl-CoA dehydrogenase: fadE.
(14) trans-Dec-2-enoyl-CoA <=> (S)-Hydroxydecanoyl-CoA. (S)-Hydroxydecanoyl-CoA <=> trans-Dec-2-enoyl-CoA + H2O (R04744, EC 4.2.1.17). Catalysed by enoyl-CoA hydratase: paaF; 3-hydroxyacyl-CoA dehydrogenase / enoyl-CoA hydratase / 3-hydroxybutyryl-CoA epimerase: fadJ; 3-hydroxyacyl-CoA dehydrogenase / enoyl-CoA hydratase / 3-hydroxybutyryl-CoA epimerase / enoyl-CoA isomerase: fadB.
(15) (S)-Hydroxydecanoyl-CoA <=> 3-Oxodecanoyl-CoA. Reaction R04743.
(16) 3-Oxodecanoyl-CoA <=> Octanoyl-CoA + Acetyl-CoA. Octanoyl-CoA + Acetyl-CoA <=> CoA + 3-Oxodecanoyl-CoA (R03778, EC 2.3.1.16). Catalysed by acetyl-CoA acyltransferase: fadA, fadI.
(17) Octanoyl-CoA => trans-Oct-2-enoyl-CoA. Octanoyl-CoA + FAD <=> trans-Oct-2-enoyl-CoA + FADH2 (R03777, EC 1.3.99.-). Catalysed by acyl-CoA dehydrogenase: fadE.
(18) trans-Oct-2-enoyl-CoA <=> (S)-3-Hydroxyoctanoyl-CoA. (S)-3-Hydroxyoctanoyl-CoA <=> trans-Oct-2-enoyl-CoA + H2O (R04746, EC 4.2.1.17). Catalysed by enoyl-CoA hydratase: paaF; 3-hydroxyacyl-CoA dehydrogenase / enoyl-CoA hydratase / 3-hydroxybutyryl-CoA epimerase: fadJ; 3-hydroxyacyl-CoA dehydrogenase / enoyl-CoA hydratase / 3-hydroxybutyryl-CoA epimerase / enoyl-CoA isomerase: fadB.
(19) (S)-3-Hydroxyoctanoyl-CoA <=> 3-Oxooctanoyl-CoA. (S)-3-Hydroxyoctanoyl-CoA + NAD+ <=> 3-Oxooctanoyl-CoA + NADH + H+ (R04745, EC 1.1.1.35). Catalysed by 3-hydroxyacyl-CoA dehydrogenase / enoyl-CoA hydratase / 3-hydroxybutyryl-CoA epimerase: fadJ; 3-hydroxyacyl-CoA dehydrogenase / enoyl-CoA hydratase / 3-hydroxybutyryl-CoA epimerase / enoyl-CoA isomerase: fadB.
(20) 3-Oxooctanoyl-CoA <=> Hexanoyl-CoA + Acetyl-CoA. Hexanoyl-CoA + Acetyl-CoA <=> CoA + 3-Oxooctanoyl-CoA (R04747, EC 2.3.1.16). Catalysed by acetyl-CoA acyltransferase: fadA, fadI.
(21) Hexanoyl-CoA => trans-Hex-2-enoyl-CoA. Hexanoyl-CoA + FAD <=> trans-Hex-2-enoyl-CoA + FADH2 (R04751, EC 1.3.99.-). Catalysed by acyl-CoA dehydrogenase: fadE.
(22) trans-Hex-2-enoyl-CoA <=> (S)-Hydroxyhexanoyl-CoA. (S)-Hydroxyhexanoyl-CoA <=> trans-Hex-2-enoyl-CoA + H2O (R04749, EC 4.2.1.17). Catalysed by enoyl-CoA hydratase: paaF; 3-hydroxyacyl-CoA dehydrogenase / enoyl-CoA hydratase / 3-hydroxybutyryl-CoA epimerase: fadJ; 3-hydroxyacyl-CoA dehydrogenase / enoyl-CoA hydratase / 3-hydroxybutyryl-CoA epimerase / enoyl-CoA isomerase: fadB.
(23) (S)-Hydroxyhexanoyl-CoA <=> 3-Oxohexanoyl-CoA. (S)-Hydroxyhexanoyl-CoA + NAD+ <=> 3-Oxohexanoyl-CoA + NADH + H+ (R04748, EC 1.1.1.35). Catalysed by 3-hydroxyacyl-CoA dehydrogenase / enoyl-CoA hydratase / 3-hydroxybutyryl-CoA epimerase: fadJ; 3-hydroxyacyl-CoA dehydrogenase / enoyl-CoA hydratase / 3-hydroxybutyryl-CoA epimerase / enoyl-CoA isomerase: fadB.
(24) 3-Oxohexanoyl-CoA <=> Butanoyl-CoA + Acetyl-CoA. Acetyl-CoA + Butanoyl-CoA <=> CoA + 3-Oxohexanoyl-CoA (R01177, EC 2.3.1.16). Catalysed by acetyl-CoA acyltransferase: fadA, fadI.
(25) Butanoyl-CoA <=> Crotonoyl-CoA. Butanoyl-CoA + FAD <=> FADH2 + Crotonoyl-CoA (R01175, EC 1.3.99.-). Catalysed by acyl-CoA dehydrogenase: fadE.
(26) Crotonoyl-CoA <=> (S)-3-Hydroxybutanoyl-CoA. (S)-3-Hydroxybutanoyl-CoA <=> Crotonoyl-CoA + H2O (R03026, EC 4.2.1.17). Catalysed by enoyl-CoA hydratase: paaF; 3-hydroxyacyl-CoA dehydrogenase / enoyl-CoA hydratase / 3-hydroxybutyryl-CoA epimerase: fadJ; 3-hydroxyacyl-CoA dehydrogenase / enoyl-CoA hydratase / 3-hydroxybutyryl-CoA epimerase / enoyl-CoA isomerase: fadB.
(27) (S)-3-Hydroxybutanoyl-CoA <=> Acetoacetyl-CoA. (S)-3-Hydroxybutanoyl-CoA + NAD+ <=> Acetoacetyl-CoA + NADH + H+ (R01975, EC 1.1.1.35). Catalysed by 3-hydroxyacyl-CoA dehydrogenase / enoyl-CoA hydratase / 3-hydroxybutyryl-CoA epimerase: fadJ; 3-hydroxyacyl-CoA dehydrogenase / enoyl-CoA hydratase / 3-hydroxybutyryl-CoA epimerase / enoyl-CoA isomerase: fadB.
(28) Acetoacetyl-CoA <=> Acetyl-CoA. 2 Acetyl-CoA <=> CoA + Acetoacetyl-CoA (R00238, EC 2.3.1.16). Catalysed by acetyl-CoA acyltransferase: fadA, fadI.

[Fatty acid biosynthesis, initiation (module M00082, complete in this genome)]
(1) Acetyl-CoA => Malonyl-CoA. ATP + Acetyl-CoA + HCO3- <=> ADP + Orthophosphate + Malonyl-CoA (R00742, EC 6.4.1.2). Catalysed by acetyl-CoA carboxylase, biotin carboxylase subunit: accC (QL128_02225); acetyl-CoA carboxylase carboxyl transferase subunit alpha: accA (QL128_03260); acetyl-CoA carboxylase carboxyl transferase subunit beta: accD (QL128_06945); acetyl-CoA carboxylase biotin carboxyl carrier protein: accB (QL128_02230); acetyl-CoA/propionyl-CoA/long-chain acyl-CoA carboxylase, biotin carboxylase, biotin carboxyl carrier protein: QL128_01895.
(2) Malonyl-CoA => Malonyl-[acyl-carrier protein]. Malonyl-CoA + Acyl-carrier protein <=> CoA + Malonyl-[acyl-carrier protein] (R01626, EC 2.3.1.39). Catalysed by [acyl-carrier-protein] S-malonyltransferase: fabD (QL128_07635).
(3) From the substrate of step 1: Acetyl-CoA => Acetyl-[acyl-carrier protein]. Reaction R01624.
(4) Acetyl-[acyl-carrier protein] + Malonyl-[acyl-carrier protein] => Acetoacetyl-[acp]. Reaction R04355 (QL128_02650, fabB, QL128_02635, QL128_02765, fabF), as in step 1 of module M00083.
* Alternative to steps 3-4: Acetyl-CoA + Malonyl-[acyl-carrier protein] => Acetoacetyl-[acp]. Acetyl-CoA + Malonyl-[acyl-carrier protein] <=> Acetoacetyl-[acp] + CoA + CO2 (R10707, EC 2.3.1.180). Catalysed by 3-oxoacyl-[acyl-carrier-protein] synthase III: QL128_07630, QL128_18830.

[Further reactions]
* Hexadecanoic acid => Palmitoyl-CoA. ATP + Hexadecanoic acid + CoA <=> AMP + Palmitoyl-CoA + Diphosphate (R01280, EC 6.2.1.3). Catalysed by long-chain-fatty-acid---CoA ligase: QL128_04095, fadD (QL128_10725).
* Hexadecanoyl-[acp] => 3-Oxostearoyl-[acp]. Hexadecanoyl-[acp] + Malonyl-[acyl-carrier protein] <=> 3-Oxostearoyl-[acp] + Acyl-carrier protein + CO2 (R07762, EC 2.3.1.179, 2.3.1.41). Catalysed by 3-oxoacyl-[acyl-carrier-protein] synthase I: QL128_02650, fabB; 3-oxoacyl-[acyl-carrier-protein] synthase II: QL128_02635, QL128_02765, fabF.
* 3-Oxostearoyl-[acp] => (3R)-3-Hydroxyoctadecanoyl-[acyl-carrier protein]. 3-Oxostearoyl-[acp] + NADPH + H+ <=> (3R)-3-Hydroxyoctadecanoyl-[acyl-carrier protein] + NADP+ (R07763, EC 1.1.1.100). Catalysed by 3-oxoacyl-[acyl-carrier protein] reductase: QL128_02640, QL128_02745, QL128_04960, QL128_05270, fabG.
* (3R)-3-Hydroxyoctadecanoyl-[acyl-carrier protein] => (2E)-Octadecenoyl-[acp]. (3R)-3-Hydroxyoctadecanoyl-[acyl-carrier protein] <=> (2E)-Octadecenoyl-[acp] + H2O (R07764, EC 2.3.1.-, 4.2.1.-). Catalysed by 3-hydroxyacyl-[acyl-carrier-protein] dehydratase: fabZ.
* (2E)-Octadecenoyl-[acp] => Octadecanoyl-[acyl-carrier protein]. (2E)-Octadecenoyl-[acp] + NADH + H+ <=> Octadecanoyl-[acyl-carrier protein] + NAD+ (R07765, EC 1.3.1.9). Catalysed by enoyl-[acyl-carrier protein] reductase I: fabI.

[Modules complete in this genome]
* beta-Oxidation, acyl-CoA synthesis (M00086)
* Fatty acid biosynthesis, initiation (M00082)
* Fatty acid biosynthesis, elongation (M00083)
* beta-Oxidation (M00087)
